KBase model GCF_000020725.1: Reactions with no subsystem (part 2 of 2)
Organism: Citrifermentans bemidjiense Bem
205 reactions and 178 genes.

- Malonyl-acyl-carrierprotein- + 13-methyl-tetra-decanoyl-ACP -> CO2 + ACP + 15-methyl-3-oxo-hexa-decanoyl-ACP in the cytosol. 13-methyl-tetra-decanoyl-ACP:malonyl-[acyl-carrier-protein] C-acyltransferase (decarboxylating) (EC 2.3.1.0), encoded by GBEM_RS15510 and GBEM_RS15530 and GBEM_RS19950.
- NADPH + H+ + 15-methyl-3-oxo-hexa-decanoyl-ACP <-> NADP + 15-methyl-3-hydroxy-hexa-decanoyl-ACP in the cytosol. 15-methyl-3-oxo-hexa-decanoyl-ACP:NADP+ oxidoreductase (EC 1.1.1.0), encoded by GBEM_RS15520.
- 15-methyl-3-hydroxy-hexa-decanoyl-ACP -> H2O + 15-methyl-trans-hexa-dec-2-enoyl-ACP in the cytosol. 15-methyl-3-hydroxy-hexa-decanoyl-ACP hydro-lyase (EC 4.2.1.0), no gene assigned.
- NADH + H+ + 15-methyl-trans-hexa-dec-2-enoyl-ACP -> NAD + 15-methyl-hexa-decanoyl-ACP in the cytosol. 15-methyl-trans-hexa-dec-2-enoyl-ACP:NAD+ oxidoreductase (A-specific) (EC 1.3.1.0), encoded by GBEM_RS14050.
- NADPH + H+ + 4-methyl-3-oxo-pentanoyl-ACP <-> NADP + 4-methyl-3-hydroxy-pentanoyl-ACP in the cytosol. 4-methyl-3-oxo-pentanoyl-ACP:NADP+ oxidoreductase (EC 1.1.1.0), encoded by GBEM_RS15520.
- NADPH + H+ + 4-methyl-3-oxo-hexanoyl-ACP <-> NADP + 4-methyl-3-hydroxy-hexanoyl-ACP in the cytosol. 4-methyl-3-oxo-hexanoyl-ACP:NADP+ oxidoreductase (EC 1.1.1.0), encoded by GBEM_RS15520.
- 4-methyl-3-hydroxy-hexanoyl-ACP -> H2O + 4-methyl-trans-hex-2-enoyl-ACP in the cytosol. 4-methyl-3-hydroxy-hexanoyl-ACP hydro-lyase (EC 4.2.1.0), no gene assigned.
- NADH + H+ + 4-methyl-trans-hex-2-enoyl-ACP -> NAD + 4-methyl-hexanoyl-ACP in the cytosol. 4-methyl-trans-hex-2-enoyl-ACP:NAD+ oxidoreductase (A-specific) (EC 1.3.1.0), encoded by GBEM_RS14050.
- Malonyl-acyl-carrierprotein- + 4-methyl-hexanoyl-ACP -> CO2 + ACP + 6-methyl-3-oxo-octanoyl-ACP in the cytosol. 4-methyl-hexanoyl-ACP:malonyl-[acyl-carrier-protein] C-acyltransferase (decarboxylating) (EC 2.3.1.0), encoded by GBEM_RS15510 and GBEM_RS15530 and GBEM_RS19950.
- NADPH + H+ + 6-methyl-3-oxo-octanoyl-ACP <-> NADP + 6-methyl-3-hydroxy-octanoyl-ACP in the cytosol. 6-methyl-3-oxo-octanoyl-ACP:NADP+ oxidoreductase (EC 1.1.1.0), encoded by GBEM_RS15520.
- 6-methyl-3-hydroxy-octanoyl-ACP -> H2O + 6-methyl-trans-oct-2-enoyl-ACP in the cytosol. 6-methyl-3-hydroxy-octanoyl-ACP hydro-lyase (EC 4.2.1.0), no gene assigned.
- NADH + H+ + 6-methyl-trans-oct-2-enoyl-ACP -> NAD + 6-methyl-octanoyl-ACP in the cytosol. 6-methyl-trans-oct-2-enoyl-ACP:NAD+ oxidoreductase (A-specific) (EC 1.3.1.0), encoded by GBEM_RS14050.
- Malonyl-acyl-carrierprotein- + 6-methyl-octanoyl-ACP -> CO2 + ACP + 8-methyl-3-oxo-decanoyl-ACP in the cytosol. 6-methyl-octanoyl-ACP:malonyl-[acyl-carrier-protein] C-acyltransferase (decarboxylating) (EC 2.3.1.0), encoded by GBEM_RS15510 and GBEM_RS19950 and GBEM_RS15530.
- NADPH + H+ + 8-methyl-3-oxo-decanoyl-ACP <-> NADP + 8-methyl-3-hydroxy-decanoyl-ACP in the cytosol. 8-methyl-3-oxo-decanoyl-ACP:NADP+ oxidoreductase (EC 1.1.1.0), encoded by GBEM_RS15520.
- 8-methyl-3-hydroxy-decanoyl-ACP -> H2O + 8-methyl-trans-dec-2-enoyl-ACP in the cytosol. 8-methyl-3-hydroxy-decanoyl-ACP hydro-lyase (EC 4.2.1.0), no gene assigned.
- NADH + H+ + 8-methyl-trans-dec-2-enoyl-ACP -> NAD + 8-methyl-decanoyl-ACP in the cytosol. 8-methyl-trans-dec-2-enoyl-ACP:NAD+ oxidoreductase (A-specific) (EC 1.3.1.0), encoded by GBEM_RS14050.
- Malonyl-acyl-carrierprotein- + 8-methyl-decanoyl-ACP -> CO2 + ACP + 10-methyl-3-oxo-dodecanoyl-ACP in the cytosol. 8-methyl-decanoyl-ACP:malonyl-[acyl-carrier-protein] C-acyltransferase (decarboxylating) (EC 2.3.1.0), encoded by GBEM_RS19950 and GBEM_RS15530 and GBEM_RS15510.
- NADPH + H+ + 10-methyl-3-oxo-dodecanoyl-ACP <-> NADP + 10-methyl-3-hydroxy-dodecanoyl-ACP in the cytosol. 10-methyl-3-oxo-dodecanoyl-ACP:NADP+ oxidoreductase (EC 1.1.1.0), encoded by GBEM_RS15520.
- 10-methyl-3-hydroxy-dodecanoyl-ACP -> H2O + 10-methyl-trans-dodec-2-enoyl-ACP in the cytosol. 10-methyl-3-hydroxy-dodecanoyl-ACP hydro-lyase (EC 4.2.1.0), no gene assigned.
- NADH + H+ + 10-methyl-trans-dodec-2-enoyl-ACP -> NAD + 10-methyl-dodecanoyl-ACP in the cytosol. 10-methyl-trans-dodec-2-enoyl-ACP:NAD+ oxidoreductase (A-specific) (EC 1.3.1.0), encoded by GBEM_RS14050.
- Malonyl-acyl-carrierprotein- + 10-methyl-dodecanoyl-ACP -> CO2 + ACP + 12-methyl-3-oxo-tetra-decanoyl-ACP in the cytosol. 10-methyl-dodecanoyl-ACP:malonyl-[acyl-carrier-protein] C-acyltransferase (decarboxylating) (EC 2.3.1.0), encoded by GBEM_RS19950 and GBEM_RS15530 and GBEM_RS15510.
- NADPH + H+ + 12-methyl-3-oxo-tetra-decanoyl-ACP <-> NADP + 12-methyl-3-hydroxy-tetra-decanoyl-ACP in the cytosol. 12-methyl-3-oxo-tetra-decanoyl-ACP:NADP+ oxidoreductase (EC 1.1.1.0), encoded by GBEM_RS15520.
- 12-methyl-3-hydroxy-tetra-decanoyl-ACP -> H2O + 12-methyl-trans-tetra-dec-2-enoyl-ACP in the cytosol. 12-methyl-3-hydroxy-tetra-decanoyl-ACP hydro-lyase (EC 4.2.1.0), no gene assigned.
- NADH + H+ + 12-methyl-trans-tetra-dec-2-enoyl-ACP -> NAD + 12-methyl-tetra-decanoyl-ACP in the cytosol. 12-methyl-trans-tetra-dec-2-enoyl-ACP:NAD+ oxidoreductase (A-specific) (EC 1.3.1.0), encoded by GBEM_RS14050.
- Malonyl-acyl-carrierprotein- + 12-methyl-tetra-decanoyl-ACP -> CO2 + ACP + 14-methyl-3-oxo-hexa-decanoyl-ACP in the cytosol. 12-methyl-tetra-decanoyl-ACP:malonyl-[acyl-carrier-protein] C-acyltransferase (decarboxylating) (EC 2.3.1.0), encoded by GBEM_RS19950 and GBEM_RS15530 and GBEM_RS15510.
- NADPH + H+ + 14-methyl-3-oxo-hexa-decanoyl-ACP <-> NADP + 14-methyl-3-hydroxy-hexa-decanoyl-ACP in the cytosol. 14-methyl-3-oxo-hexa-decanoyl-ACP:NADP+ oxidoreductase (EC 1.1.1.0), encoded by GBEM_RS15520.
- 14-methyl-3-hydroxy-hexa-decanoyl-ACP -> H2O + 14-methyl-trans-hexa-dec-2-enoyl-ACP in the cytosol. 14-methyl-3-hydroxy-hexa-decanoyl-ACP hydro-lyase (EC 4.2.1.0), no gene assigned.
- NADH + H+ + 14-methyl-trans-hexa-dec-2-enoyl-ACP -> NAD + 14-methyl-hexa-decanoyl-ACP in the cytosol. 14-methyl-trans-hexa-dec-2-enoyl-ACP:NAD+ oxidoreductase (A-specific) (EC 1.3.1.0), encoded by GBEM_RS14050.
- Citrate <-> Isocitrate in the cytosol. citrate hydroxymutase (EC 4.2.1.3), encoded by GBEM_RS06505 and GBEM_RS11300 and GBEM_RS10880.
- -> DNA replication in the cytosol. DNA replication, encoded by GBEM_RS15450 and GBEM_RS01100 and GBEM_RS06715 and GBEM_RS00375 and GBEM_RS16000 and GBEM_RS13530 and GBEM_RS20500 and GBEM_RS00005 and GBEM_RS00025 and GBEM_RS00010 and GBEM_RS18440 and GBEM_RS11495 and GBEM_RS00020 and GBEM_RS19840 and GBEM_RS11490 and GBEM_RS01060 and GBEM_RS04805 and GBEM_RS00930 and GBEM_RS03735.
- Isopentenyldiphosphate + all-trans-Heptaprenyl diphosphate -> PPi + H+ + Farnesylfarnesylgeraniol in the cytosol. rxn12008 (EC 2.5.1.-), encoded by GBEM_RS17055.
- H2O + gly-asp-L <-> Glycine + L-Aspartate in the cytosol. aminopeptidase (EC 3.4.13.18), encoded by GBEM_RS04775 or GBEM_RS13600 or GBEM_RS07840 or GBEM_RS01350 or GBEM_RS16910.
- H2O + Gly-Phe <-> Glycine + L-Phenylalanine in the cytosol. Gly-Phe aminopeptidase (EC 3.4.11.2), encoded by GBEM_RS04775 or GBEM_RS13600 or GBEM_RS07840 or GBEM_RS01350 or GBEM_RS16910.
- H2O + L-alanylglycine <-> Glycine + L-Alanine in the cytosol. aminopeptidase (EC 3.4.13.18), encoded by GBEM_RS04775 or GBEM_RS13600 or GBEM_RS07840 or GBEM_RS01350 or GBEM_RS16910.
- H2O + Gly-Tyr <-> Glycine + L-Tyrosine in the cytosol. Gly-Try aminopeptidase (EC 3.4.11.2), encoded by GBEM_RS04775 or GBEM_RS13600 or GBEM_RS07840 or GBEM_RS01350 or GBEM_RS16910.
- H2O + Gly-Gln <-> Glycine + L-Glutamine in the cytosol. aminopeptidase (EC 3.4.13.18), encoded by GBEM_RS04775 or GBEM_RS13600 or GBEM_RS07840 or GBEM_RS01350 or GBEM_RS16910.
- H2O + Gly-Cys <-> Glycine + L-Cysteine in the cytosol. Gly-Cys aminopeptidase (EC 3.4.11.2), encoded by GBEM_RS04775 or GBEM_RS13600 or GBEM_RS07840 or GBEM_RS01350 or GBEM_RS16910.
- H2O + gly-glu-L <-> L-Glutamate + Glycine in the cytosol. methionyl aminopeptidase, encoded by GBEM_RS04775 or GBEM_RS13600 or GBEM_RS07840 or GBEM_RS01350 or GBEM_RS16910.
- ATP + L-Glutamate + 10-Formyltetrahydrofolate -> ADP + Phosphate + H+ + 10-Formyl-THF-L-glutamate in the cytosol. 10-Formyltetrahydrofolate:L-glutamate ligase (ADP-forming) (EC 6.3.2.12, 6.3.2.17), encoded by GBEM_RS16705.
- H2O + ala-L-glu-L <-> L-Glutamate + L-Alanine in the cytosol. methionyl aminopeptidase, encoded by GBEM_RS04775 or GBEM_RS13600 or GBEM_RS07840 or GBEM_RS01350 or GBEM_RS16910.
- 2-Oxoglutarate + 4-Hydroxy-L-glutamate <-> L-Glutamate + 4-Hydroxy-2-oxoglutarate in the cytosol. 4-Hydroxy-L-glutamate:2-oxoglutarate aminotransferase (EC 2.6.1.23), encoded by GBEM_RS16395.
- H2O + ala-L-Thr-L <-> L-Alanine + L-Threonine in the cytosol. methionyl aminopeptidase, encoded by GBEM_RS04775 or GBEM_RS13600 or GBEM_RS07840 or GBEM_RS01350 or GBEM_RS16910.
- H2O + Ala-Gln <-> L-Alanine + L-Glutamine in the cytosol. aminopeptidase (EC 3.4.13.18), encoded by GBEM_RS04775 or GBEM_RS13600 or GBEM_RS07840 or GBEM_RS01350 or GBEM_RS16910.
- H2O + ala-L-asp-L <-> L-Alanine + L-Aspartate in the cytosol. aminopeptidase (EC 3.4.13.18), encoded by GBEM_RS04775 or GBEM_RS13600 or GBEM_RS07840 or GBEM_RS01350 or GBEM_RS16910.
- H2O + Ala-His <-> L-Alanine + L-Histidine in the cytosol. aminopeptidase (EC 3.4.13.18), encoded by GBEM_RS04775 or GBEM_RS13600 or GBEM_RS07840 or GBEM_RS01350 or GBEM_RS16910.
- H2O + H+ + met-L-ala-L <-> L-Alanine + L-Methionine in the cytosol. methionyl aminopeptidase, encoded by GBEM_RS04775 or GBEM_RS13600 or GBEM_RS07840 or GBEM_RS01350 or GBEM_RS16910.
- H2O + Gly-Met <-> Glycine + L-Methionine in the cytosol. aminopeptidase (EC 3.4.13.18), encoded by GBEM_RS04775 or GBEM_RS13600 or GBEM_RS07840 or GBEM_RS01350 or GBEM_RS16910.
- H2O + Gly-Leu <-> Glycine + L-Leucine in the cytosol. Gly-Leu aminopeptidase (EC 3.4.11.2), encoded by GBEM_RS04775 or GBEM_RS13600 or GBEM_RS07840 or GBEM_RS01350 or GBEM_RS16910.
- H2O + gly-asn-L <-> Glycine + L-Asparagine in the cytosol. methionyl aminopeptidase, encoded by GBEM_RS04775 or GBEM_RS13600 or GBEM_RS07840 or GBEM_RS01350 or GBEM_RS16910.
- NAD + TTP <-> NADP + H+ + dTDP in the cytosol. NAD kinase (dTTP) (EC 2.7.1.23), encoded by GBEM_RS12220.
- H2O + gly-pro-L -> Glycine + L-Proline in the cytosol. methionyl aminopeptidase, encoded by GBEM_RS04775 or GBEM_RS13600 or GBEM_RS07840 or GBEM_RS01350 or GBEM_RS16910.
- O2 + 2 2-Methylbutyryl-CoA -> 2 H2O + 2 Tiglyl-CoA in the cytosol. (S)-2-methylbutanoyl-CoA:oxygen 2,3-oxidoreductase (EC 1.3.99.2), encoded by GBEM_RS07300 and GBEM_RS17855 and GBEM_RS17850 and GBEM_RS14135 and GBEM_RS02670 and GBEM_RS14105.
- ATP + CoA + fa4 -> PPi + AMP + fa4coa in the cytosol. FACOAL150(anteiso) (EC 6.2.1.3), encoded by GBEM_RS05435 and GBEM_RS11100.
- CO2 + Acetyl-CoA + H+ + Reducedferredoxin <-> CoA + Pyruvate + Oxidizedferredoxin in the cytosol. pyruvate ferredoxin oxidoreductase (EC 1.2.7.1), encoded by GBEM_RS01045 and GBEM_RS20140.
- TPP + ALCTT <-> Pyruvate + 2-Hydroxyethyl-ThPP in the cytosol. 2-Acetolactate pyruvate-lyase (carboxylating) (EC 2.2.1.6), encoded by GBEM_RS13700 and GBEM_RS13705.
- 2-Oxobutyrate + 2-Hydroxyethyl-ThPP <-> TPP + 2-Aceto-2-hydroxybutanoate in the cytosol. (S)-2-Aceto-2-hydroxybutanoate pyruvate-lyase (carboxylating) (EC 2.2.1.6), encoded by GBEM_RS13700 and GBEM_RS13705.
- ATP + H2CO3 + AIR -> ADP + Phosphate + H+ + 5'-Phosphoribosyl-4-carboxy-5-aminoimidazole in the cytosol. NCAIR synthetase and NCAIR mutase, encoded by GBEM_RS17255.
- NADH + H+ + 14-methyl-trans-pentadec-2-enoyl-ACP -> NAD + 14-methyl-pentadecanoyl-ACP in the cytosol. 14-methyl-trans-pentadec-2-enoyl-ACP:NAD+ oxidoreductase (A-specific) (EC 1.3.1.0), encoded by GBEM_RS14050.
- H2O + AIR <-> 0.5 O2 + Phosphate + H+ + Glycolaldehyde + Toxopyrimidine in the cytosol. 4-amino-5-hydroxymethyl-2-methylpyrimidine synthetase, encoded by GBEM_RS17290 and GBEM_RS19010.
- Acetyl-CoA + Carboxybiotin-carboxyl-carrier protein -> Malonyl-CoA + Holo-[carboxylase] in the cytosol. Acetyl-CoA:carbon-dioxide ligase (ADP-forming) (EC 6.4.1.2), encoded by GBEM_RS16710 and GBEM_RS15445.
- NADH + H+ + 10-methyl-trans-undec-2-enoyl-ACP -> NAD + 10-methyl-undecanoyl-ACP in the cytosol. 10-methyl-trans-undec-2-enoyl-ACP:NAD+ oxidoreductase (A-specific) (EC 1.3.1.0), encoded by GBEM_RS14050.
- Malonyl-acyl-carrierprotein- + 10-methyl-undecanoyl-ACP -> CO2 + ACP + 12-methyl-3-oxo-tridecanoyl-ACP in the cytosol. 10-methyl-undecanoyl-ACP:malonyl-[acyl-carrier-protein] C-acyltransferase (decarboxylating) (EC 2.3.1.0), encoded by GBEM_RS15510 and GBEM_RS19950 and GBEM_RS15530.
- NADPH + H+ + 12-methyl-3-oxo-tridecanoyl-ACP <-> NADP + 12-methyl-3-hydroxy-tridecanoyl-ACP in the cytosol. 12-methyl-3-oxo-tridecanoyl-ACP:NADP+ oxidoreductase (EC 1.1.1.0), encoded by GBEM_RS15520.
- NADH + H+ + 6-methyl-trans-hept-2-enoyl-ACP -> NAD + 6-methyl-heptanoyl-ACP in the cytosol. 6-methyl-trans-hept-2-enoyl-ACP:NAD+ oxidoreductase (A-specific) (EC 1.3.1.0), encoded by GBEM_RS14050.
- Malonyl-acyl-carrierprotein- + 6-methyl-heptanoyl-ACP -> CO2 + ACP + 8-methyl-3-oxo-nonanoyl-ACP in the cytosol. 6-methyl-heptanoyl-ACP:malonyl-[acyl-carrier-protein] C-acyltransferase (decarboxylating) (EC 2.3.1.0), encoded by GBEM_RS15510 and GBEM_RS19950 and GBEM_RS15530.
- NADPH + H+ + 8-methyl-3-oxo-nonanoyl-ACP <-> NADP + 8-methyl-3-hydroxy-nonanoyl-ACP in the cytosol. 8-methyl-3-oxo-nonanoyl-ACP:NADP+ oxidoreductase (EC 1.1.1.0), encoded by GBEM_RS15520.
- H+ + dATP + GMP <-> GDP + dADP in the cytosol. guanylate kinase (GMP:dATP), encoded by GBEM_RS16040.
- -> RNA transcription in the cytosol. RNA transcription, encoded by GBEM_RS18435 and GBEM_RS20265 and GBEM_RS04635 and GBEM_RS14445 and GBEM_RS04795 and GBEM_RS15990 and GBEM_RS04630 and GBEM_RS06535 and GBEM_RS17120.
- O2 + 4 H+ + 4 Cytochrome c2+ <-> 2 H2O + 4 Cytochrome c3+ in the cytosol. Ferrocytochrome-c:oxygen oxidoreductase (EC 1.7.2.1, 1.9.3.1), encoded by (GBEM_RS00235 and GBEM_RS10065) or GBEM_RS06200 or GBEM_RS00220 or GBEM_RS00230 or (GBEM_RS00610 and GBEM_RS06210) or (GBEM_RS00615 and GBEM_RS06215) or GBEM_RS00225.
- H2O + NAD + Aminoacetaldehyde -> NADH + Glycine + 2 H+ in the cytosol. aldehyde dehydrogenase (aminoacetaldehyde, NAD), encoded by GBEM_RS02070.
- H2O + Ala-Leu -> L-Alanine + L-Leucine in the cytosol. aminopeptidase (EC 3.4.13.18), encoded by GBEM_RS04775 or GBEM_RS13600 or GBEM_RS07840 or GBEM_RS01350 or GBEM_RS16910.
- ATP + CoA + fa12 -> PPi + AMP + fa12coa in the cytosol. FACOAL170(anteiso) (EC 6.2.1.3), encoded by GBEM_RS05435 and GBEM_RS11100.
- -> Protein biosynthesis in the cytosol. Protein biosynthesis, encoded by GBEM_RS04780 and GBEM_RS14490 and GBEM_RS04700 and GBEM_RS11430 and GBEM_RS04690 and GBEM_RS04590 and GBEM_RS15540 and GBEM_RS04785 and GBEM_RS17110 and GBEM_RS20270 and GBEM_RS04735 and GBEM_RS04625 and GBEM_RS18195 and GBEM_RS03715 and GBEM_RS11500 and GBEM_RS11410 and GBEM_RS18455 and GBEM_RS13755 and GBEM_RS04840 and GBEM_RS04645 and GBEM_RS16010 and GBEM_RS04660 and GBEM_RS04755 and GBEM_RS09980 and GBEM_RS04715 and GBEM_RS18200 and GBEM_RS04705 and GBEM_RS04695 and GBEM_RS18140 and GBEM_RS04760 and GBEM_RS04710 and GBEM_RS17135 and GBEM_RS13185 and GBEM_RS09970 and GBEM_RS18190 and GBEM_RS04740 and GBEM_RS04640 and GBEM_RS16020 and GBEM_RS04675 and GBEM_RS04725 and GBEM_RS03180 and GBEM_RS04160 and GBEM_RS09975 and GBEM_RS04685 and GBEM_RS04745 and GBEM_RS03145 and GBEM_RS04800 and GBEM_RS07695 and GBEM_RS04720 and GBEM_RS13795 and GBEM_RS04730 and GBEM_RS04535 and GBEM_RS15470 and GBEM_RS04750 and GBEM_RS00815 and GBEM_RS00530 and GBEM_RS06570 and GBEM_RS18525 and GBEM_RS09955 and GBEM_RS04620 and GBEM_RS09965 and GBEM_RS03175 and GBEM_RS18225 and GBEM_RS04680 and GBEM_RS04670 and GBEM_RS04385 and GBEM_RS18970 and GBEM_RS13790 and GBEM_RS04540 and GBEM_RS04790 and GBEM_RS04615 and GBEM_RS03740 and GBEM_RS00820 and GBEM_RS04665 and GBEM_RS13780.
- Citrate <-> Acetate + Oxaloacetate in the cytosol. citrate oxaloacetate-lyase (forming acetate from the pro-S carboxymethyl group of citrate) (EC 4.1.3.6), encoded by GBEM_RS19260 or GBEM_RS19255 or GBEM_RS19270.
- ALCTT <-> 2-Oxo-3-hydroxyisovalerate in the cytosol. 2-Acetolactate methylmutase (EC 5.4.99.3), encoded by GBEM_RS13765.
- hexadecanoyl-acp + Malonyl-acyl-carrierprotein- -> CO2 + ACP + 3-Oxooctodecanoyl-ACP in the cytosol. 3-Oxooctodecanoyl-ACP:malonyl-[acyl-carrier-protein] C-acyltransferase (decarboxylating) (EC 2.3.1.0), encoded by GBEM_RS15510 and GBEM_RS19950 and GBEM_RS15530.
- NADPH + H+ + 3-Oxooctodecanoyl-ACP <-> NADP + 3-Hydroxyoctodecanoyl-ACP in the cytosol. 3-Hydroxyoctodecanoyl-ACP:NADP+ oxidoreductase (EC 1.1.1.0), encoded by GBEM_RS15520.
- H2O + 5-Hydroxyisourate -> CO2 + H+ + (R)-Allantoin in the cytosol. rxn04132, no gene assigned.
- D-mannose-6-phosphate <-> D-fructose-6-phosphate in the cytosol. D-mannose-6-phosphate aldose-ketose-isomerase (EC 5.3.1.8), encoded by GBEM_RS16685.
- D-glucose-6-phosphate <-> D-fructose-6-phosphate in the cytosol. D-glucose-6-phosphate aldose-ketose-isomerase (EC 5.3.1.9), encoded by GBEM_RS17065.
- ATP + CoA + fa1 -> PPi + AMP + fa1coa in the cytosol. FACOAL140(ISO) (EC 6.2.1.3), encoded by GBEM_RS05435 and GBEM_RS11100.
- Quinol + 2 NO <-> H2O + Chinone + Nitrous oxide in the cytosol. Nitrous-oxide:(acceptor) oxidoreductase (NO-forming) (EC 1.7.99.7), encoded by GBEM_RS19470.
- NADH + H+ + 4-methyl-trans-pent-2-enoyl-ACP -> NAD + 4-methyl-pentanoyl-ACP in the cytosol. 4-methyl-trans-pent-2-enoyl-ACP:NAD+ oxidoreductase (A-specific) (EC 1.3.1.0), encoded by GBEM_RS14050.
- Malonyl-acyl-carrierprotein- + 4-methyl-pentanoyl-ACP -> CO2 + ACP + 6-methyl-3-oxo-heptanoyl-ACP in the cytosol. 4-methyl-pentanoyl-ACP:malonyl-[acyl-carrier-protein] C-acyltransferase (decarboxylating) (EC 2.3.1.0), encoded by GBEM_RS19950 and GBEM_RS15530 and GBEM_RS15510.
- NADPH + H+ + 6-methyl-3-oxo-heptanoyl-ACP <-> NADP + 6-methyl-3-hydroxy-heptanoyl-ACP in the cytosol. 6-methyl-3-oxo-heptanoyl-ACP:NADP+ oxidoreductase (EC 1.1.1.0), encoded by GBEM_RS15520.
- NADH + H+ + 12-methyl-trans-tridec-2-enoyl-ACP -> NAD + 12-methyl-tridecanoyl-ACP in the cytosol. 12-methyl-trans-tridec-2-enoyl-ACP:NAD+ oxidoreductase (A-specific) (EC 1.3.1.0), encoded by GBEM_RS14050.
- Malonyl-acyl-carrierprotein- + 12-methyl-tridecanoyl-ACP -> CO2 + ACP + 14-methyl-3-oxo-pentadecanoyl-ACP in the cytosol. 12-methyl-tridecanoyl-ACP:malonyl-[acyl-carrier-protein] C-acyltransferase (decarboxylating) (EC 2.3.1.0), encoded by GBEM_RS15510 and GBEM_RS15530 and GBEM_RS19950.
- NADPH + H+ + 14-methyl-3-oxo-pentadecanoyl-ACP <-> NADP + 14-methyl-3-hydroxy-pentadecanoyl-ACP in the cytosol. 14-methyl-3-oxo-pentadecanoyl-ACP:NADP+ oxidoreductase (EC 1.1.1.0), encoded by GBEM_RS15520.
- H+ + Glycerol-3-phosphate + Palmitoyl-CoA -> CoA + 1-hexadecanoyl-sn-glycerol 3-phosphate in the cytosol. glycerol-3-phosphate: acyl-coa acyltransferase (16:0) (EC 2.3.1.15), encoded by GBEM_RS02845 and GBEM_RS15535.
- Palmitoyl-CoA + 1-hexadecanoyl-sn-glycerol 3-phosphate -> CoA + 1,2-dihexadecanoyl-sn-glycerol 3-phosphate in the cytosol. palmitoyl-1-acylglycerol-3-phosphate O-acyltransferase (EC 2.3.1.51), encoded by GBEM_RS19835.
- ATP + CoA + fa11 -> PPi + AMP + fa11coa in the cytosol. FACOAL170(ISO) (EC 6.2.1.3), encoded by GBEM_RS05435 and GBEM_RS11100.
- ATP + CoA + fa3 -> PPi + AMP + fa3coa in the cytosol. FACOAL150(ISO) (EC 6.2.1.3), encoded by GBEM_RS05435 and GBEM_RS11100.
- NADH + H+ + 8-methyl-trans-non-2-enoyl-ACP -> NAD + 8-methyl-nonanoyl-ACP in the cytosol. 8-methyl-trans-non-2-enoyl-ACP:NAD+ oxidoreductase (A-specific) (EC 1.3.1.0), encoded by GBEM_RS14050.
- Malonyl-acyl-carrierprotein- + 8-methyl-nonanoyl-ACP -> CO2 + ACP + 10-methyl-3-oxo-undecanoyl-ACP in the cytosol. 8-methyl-nonanoyl-ACP:malonyl-[acyl-carrier-protein] C-acyltransferase (decarboxylating) (EC 2.3.1.0), encoded by GBEM_RS15510 and GBEM_RS19950 and GBEM_RS15530.
- NADPH + H+ + 10-methyl-3-oxo-undecanoyl-ACP <-> NADP + 10-methyl-3-hydroxy-undecanoyl-ACP in the cytosol. 10-methyl-3-oxo-undecanoyl-ACP:NADP+ oxidoreductase (EC 1.1.1.0), encoded by GBEM_RS15520.
- Phosphate + Glycogen <-> Glucose-1-phosphate + glycogen(n-1) in the cytosol. 1,4-alpha-glucan-branching enzyme, encoded by GBEM_RS12225 and GBEM_RS19065 and GBEM_RS11195.
- H2O + 5-Hydroxyisourate -> CO2 + H+ + Allantoin in the cytosol. rxn04133, no gene assigned.
- H2O + Acetamide -> NH3 + Acetate in the cytosol. Acetamide amidohydrolase (EC 3.5.1.4), encoded by GBEM_RS17520.
- H2O + Cystathionine -> NH3 + Pyruvate + Homocysteine in the cytosol. Cystathionine L-homocysteine-lyase (deaminating) (EC 4.4.1.8), encoded by GBEM_RS11115 or GBEM_RS00285.
- NADH + H+ + trans-Octodec-2-enoyl-ACP -> NAD + Octodecanoyl-ACP in the cytosol. trans-Octodec-2-enoyl-ACP:NAD+ oxidoreductase (A-specific) (EC 1.3.1.0), encoded by GBEM_RS14050.
- O2 + 2 Isobutyryl-CoA -> 2 H2O + 2 Methacrylyl-CoA in the cytosol. 2-Methylpropanoyl-CoA:oxygen 2,3-oxidoreductase (EC 1.3.99.2), encoded by GBEM_RS07300 and GBEM_RS17855 and GBEM_RS17850 and GBEM_RS14135 and GBEM_RS02670 and GBEM_RS14105.
- 2-Oxoglutarate + H+ + Isochorismate -> CO2 + Pyruvate + SHCHC in the cytosol. menaquinone biosynthesis protein-related (EC 2.5.1.64, 4.1.1.71, 4.1.3.-), no gene assigned.
- NAD + 4-Hydroxy-benzylalcohol -> NADH + H+ + p-Hydroxybenzaldehyde in the cytosol. 4-hydroxy-benzyl-alcohol dehydrogenase, no gene assigned.
- O2 + 2 2-Octaprenylphenol -> 2 2-Octaprenyl-6-hydroxyphenol in the cytosol. 2-octaprenylphenol hydroxylase, no gene assigned.
- O2 + 2-Octaprenyl-6-methoxyphenol -> H2O + 2-Octaprenyl-6-methoxy-1,4-benzoquinone in the cytosol. 2-octaprenyl-6-methoxyphenol hydroxylase, no gene assigned.
- H2O + trdox + Peptide-L-methionine <-> trdrd + Peptide-L-methionine (R)-S-oxide in the cytosol. peptide-methionine:thioredoxin-disulfide S-oxidoreductase (EC 1.8.4.12), encoded by GBEM_RS01325.
- H2O2 + trdrd -> 2 H2O + trdox in the cytosol. hydrogen peroxide reductase (thioredoxin) (EC 1.11.1.-), encoded by GBEM_RS01990.
- H+ + 5-Methylthioadenosine + L-Homoserine -> H2O + S-Adenosyl-L-methionine in the cytosol. S-Adenosyl-L-methionine hydrolase (EC 3.3.1.2), no gene assigned.
- S-Adenosyl-L-methionine + Putrescine -> CO2 + 5-Methylthioadenosine + Spermidine in the cytosol. Spermidine synthase, no gene assigned.